Stickland Reaction in an organism or community that the file does not name
Subsystem of SRR9221928.asm1 (Gibbons-Lab/2021_microbiome_course_data), a genome-scale metabolic model of an organism or community that the file does not name. It holds 5 reactions and 3 genes.
The model file names no subsystems; reactions are grouped by the subsystem or pathway that their identifiers have in BiGG, VMH, KEGG or MetaCyc, so a group may be only a fragment of its pathway.

- (S)-3-Methyl-2-oxopentanoate + L-Glutamate ⇌ 2-Oxoglutarate + L-Isoleucine in the cytosol. Branched-chain-amino-acid transaminase, encoded by k141_118_67.
- 2-Oxoglutarate + D-Alanine ⇌ D-Glutamate + Pyruvate in the cytosol. D-alanine transaminase (EC 2.6.1.21), encoded by k141_110_31.
- ADP + Propanoyl phosphate ⇌ ATP + Isovalerate in the cytosol. IPPT, no gene assigned.
- (S)-3-Methyl-2-oxopentanoate + Coenzyme A + 4 H+ + Nicotinamide adenine dinucleotide → CO2 + 2-methylbutanoyl-CoA + Nicotinamide adenine dinucleotide - reduced in the cytosol. OIVD2E, no gene assigned.
- 3-Methyl-2-oxobutanoate + Coenzyme A + Oxidized ferredoxin → CO2 + Reduced ferredoxin + H+ + Isobutyryl-CoA in the cytosol. VOR2bE, encoded by k141_303_141.